Glycolysis / Gluconeogenesis in Mycobacteroides abscessus
Subsystem of 36809.583 (emmamglass/ProbioticsAndWomensHealth), a genome-scale metabolic model of Mycobacteroides abscessus. It holds 26 reactions and 71 genes.
The model file names no subsystems; reactions are grouped by the subsystem or pathway that their identifiers have in BiGG, VMH, KEGG or MetaCyc, so a group may be only a fragment of its pathway.
The model names genes by KEGG entries, such as mac:MA_1652. These are probably homologs, not this organism's own genes.

reaction | equation | compartment | EC | gene rule | PMID
Enzyme N6-(Dihydrolipoyl)Lysine:Nad+ Oxidoreductase; Dihydrolipoyl Dehydrogenase | Dihydrolipoamide-E + NAD <=> Enzyme N6-(lipoyl)lysine + NADH + H+ | cytosol | 1.8.1.4 | mac:MA_1652 or cgh:CGC50_04720 or cthm:CFE_2278 or mab:MAB_0894c or pmad:BAY61_14600 or mabb:MASS_4126 | -
2-Phospho-D-glycerate 2,3-phosphomutase | 3-Phosphoglycerate <=> 2-Phospho-D-glycerate | cytosol | 5.4.2.1, 5.4.2.11, 5.4.2.12 | mab:MAB_4049c or ssia:A7J05_35765 or mph:MLP_17010 or dpu:SU48_05945 or lch:Lcho_3955 or mbry:B1812_20140 | -
14-3-2-protein | 2-Phospho-D-glycerate <=> H2O + Phosphoenolpyruvate | cytosol | 4.2.1.11 | mab:MAB_0312c or pfla:Pflav_081640 or mab:MAB_1165 | -
Gtp:Oxaloacetate Carboxy-Lyase (Adding Gtp;Phosphoenolpyruvate-Forming) | Oxaloacetate + GTP <=> CO2 + GDP + Phosphoenolpyruvate | cytosol | 4.1.1.32 | mab:MAB_2561c or tbm:BK010_04020 or mab:MAB_4502c | -
ATP:pyruvate 2-O-phosphotransferase | ADP + Phosphoenolpyruvate + H+ <=> ATP + Pyruvate | cytosol | 2.7.1.40 | mab:MAB_2639c or mlp:MLM_2537 | -
pyruvate dehydrogenase E1 component alpha subunit | TPP + Pyruvate + H+ => 2-Hydroxyethyl-ThPP + CO2 | cytosol | 1.2.4.1, 2.2.1.6, 4.1.1.1 | mab:MAB_4918c or mabb:MASS_2092 or mabb:MASS_1871 or mmv:MYCMA_1910 or mab:MAB_4917c or mab:MAB_0896c or mab:MAB_3322c or mab:MAB_0897c or mab:MAB_3323c | -
2-(alpha-Hydroxyethyl)thiamine diphosphate:lipoamide | Lipoamide + 2-Hydroxyethyl-ThPP <=> TPP + S-Acetyldihydrolipoamide | cytosol | 1.2.4.1 | mab:MAB_4918c or mabb:MASS_1871 or mab:MAB_4917c or mab:MAB_0896c or mab:MAB_0897c | -
DIHYDLIPACETRANS-RXN | Acetyl-CoA + Dihydrolipoamide <=> CoA + S-Acetyldihydrolipoamide | cytosol | 2.3.1.12 | keu:S101446_03130 or vmo:VMUT_1161 or mab:MAB_0895c or paut:Pdca_26190 or pleo:OHA_2_00076 or mab:MAB_4916c | -
pyruvate synthase | CoA + Pyruvate + 2 Oxidizedferredoxin <=> CO2 + Acetyl-CoA + H+ + 2 Reducedferredoxin | cytosol | 1.2.7.-, 1.2.7.1 | mabb:MASS_1690 or mab:MAB_1595 | -
3-PGK | ATP + 3-Phosphoglycerate <=> 1,3-Bisphospho-D-glycerate + ADP | cytosol | 2.7.2.3 | dsd:GD606_04755 or mab:MAB_2778c | -
3-phosphoglyceraldehyde dehydrogenase | NAD + Phosphate + Glyceraldehyde3-phosphate <=> NADH + H+ + 1,3-Bisphospho-D-glycerate | cytosol | 1.2.1.12, 1.2.1.59 | mab:MAB_2779c | -
Itp:Oxaloacetate Carboxy-Lyase (Adding Itp; Phosphoenolpyruvate-Forming) | Oxaloacetate + ITP => CO2 + Phosphoenolpyruvate + IDP | cytosol | 4.1.1.32 | mab:MAB_2561c or tbm:BK010_04020 or mab:MAB_4502c | -
ALCOHOL-DEHYDROG-RXN | Ethanol + NAD <=> NADH + H+ + Acetaldehyde | cytosol | 1.1.1.1, 1.1.1.71 | mmv:MYCMA_2521 or mab:MAB_0983c or mab:MAB_2041c or nfa:NFA_16040 or hya:HY04AAS1_1631 or efa:EF0111 | -
Aldehyde Dehydrogenase, Putative / Antiquitin, Putative | Acetaldehyde + H2O + NADP <=> Acetate + NADPH + 2 H+ | cytosol | 1.2.1.3, 1.2.1.4, 1.2.1.5 | mab:MAB_2792c or roa:Pd630_LPD05887 or mab:MAB_0972 | -
Acetyl-Coa Synthetase | ATP + CoA + Acetate => PPi + AMP + Acetyl-CoA + H+ | cytosol | 6.2.1.1 | llm:llmg_0627 or aoz:HUE56_26935 or rch:RUM_09930 or lok:Loa_02491 or thc:TCCBUS3UF1_8380 or mab:MAB_0425c | -
Aldehyde Dehydrogenase, Putative (Aldh) | H2O + NAD + Acetaldehyde <=> NADH + Acetate + 2 H+ | cytosol | 1.2.1.3, 1.2.1.5 | rfr:Rfer_1025 or mab:MAB_3649 or mab:MAB_1218 or mab:MAB_4484 or mab:MAB_4605c | -
Phosphoglucomutase | Glucose-1-phosphate <=> D-glucose-6-phosphate | cytosol | 5.4.2.2, 5.4.2.5 | mab:MAB_3450c or salx:SALLE_v1c03860 | -
Glucose-6-Phosphate Isomerase | D-glucose-6-phosphate <=> beta-D-Glucose 6-phosphate | cytosol | 5.1.3.15, 5.3.1.9 | sniv:SFSGTM_15350 or phw:G7075_10375 or mab:MAB_1051c | -
Glucose-6-Phosphate Isomerase | beta-D-Glucose 6-phosphate <=> D-fructose-6-phosphate | cytosol | 5.3.1.9 | sniv:SFSGTM_15350 or phw:G7075_10375 or mab:MAB_1051c | -
Glucokinase | ATP + beta-D-Glucose <=> ADP + H+ + beta-D-Glucose 6-phosphate | cytosol | 2.7.1.1, 2.7.1.2 | kal:KALB_1990 | -
ATP:alpha-D-glucose 6-phosphotransferase | ATP + ALPHA-D-GLUCOSE <=> ADP + H+ + 6-O-phosphonato-alpha-D-glucopyranose | cytosol | 2.7.1.1, 2.7.1.2 | kal:KALB_1990 | -
RXN-6182 | 6-O-phosphonato-alpha-D-glucopyranose <=> 6-O-phosphonato-beta-D-fructofuranose | cytosol | 5.3.1.9 | sniv:SFSGTM_15350 or phw:G7075_10375 or mab:MAB_1051c | -
6-phosphofructokinase | ATP + 6-O-phosphonato-beta-D-fructofuranose <=> ADP + H+ + 1,6-di-O-phosphonato-beta-D-fructofuranose | cytosol | 2.7.1.11 | mab:MAB_3335c | -
1,6-Diphosphofructose aldolase | 1,6-di-O-phosphonato-beta-D-fructofuranose <=> Glycerone-phosphate + Glyceraldehyde3-phosphate | cytosol | 4.1.2.13 | mmv:MYCMA_2367 | -
Triosephosphate Isomerase | Glyceraldehyde3-phosphate <=> Glycerone-phosphate | cytosol | 5.3.1.1 | mab:MAB_2777c or pdl:Pyrde_0049 | -
D-fructose 1,6-diphosphatase | H2O + 1,6-di-O-phosphonato-beta-D-fructofuranose <=> Phosphate + 6-O-phosphonato-beta-D-fructofuranose | cytosol | 3.1.3.11 | mmv:MYCMA_0669 | -

Genes: mac:MA_1652, cgh:CGC50_04720, cthm:CFE_2278, mab:MAB_0894c, pmad:BAY61_14600, mabb:MASS_4126, mab:MAB_2792c, roa:Pd630_LPD05887, mab:MAB_0972, mab:MAB_4918c, mabb:MASS_2092, mabb:MASS_1871, mmv:MYCMA_1910, mab:MAB_4917c, mab:MAB_0896c, mab:MAB_3322c, mab:MAB_0897c, mab:MAB_3323c, llm:llmg_0627, aoz:HUE56_26935, rch:RUM_09930, lok:Loa_02491, thc:TCCBUS3UF1_8380, mab:MAB_0425c, mab:MAB_4049c, ssia:A7J05_35765, mph:MLP_17010, dpu:SU48_05945, lch:Lcho_3955, mbry:B1812_20140, dsd:GD606_04755, mab:MAB_2778c, keu:S101446_03130, vmo:VMUT_1161, mab:MAB_0895c, paut:Pdca_26190, pleo:OHA_2_00076, mab:MAB_4916c, mab:MAB_2561c, tbm:BK010_04020, mab:MAB_4502c, sniv:SFSGTM_15350, phw:G7075_10375, mab:MAB_1051c, mabb:MASS_1690, mab:MAB_1595, mab:MAB_0312c, pfla:Pflav_081640, mab:MAB_1165, mab:MAB_2777c, pdl:Pyrde_0049, mmv:MYCMA_2367, mmv:MYCMA_2521, mab:MAB_0983c, mab:MAB_2041c, nfa:NFA_16040, hya:HY04AAS1_1631, efa:EF0111, mab:MAB_3450c, salx:SALLE_v1c03860, rfr:Rfer_1025, mab:MAB_3649, mab:MAB_1218, mab:MAB_4484, mab:MAB_4605c, mab:MAB_3335c, mmv:MYCMA_0669, mab:MAB_2639c, mlp:MLM_2537, kal:KALB_1990, mab:MAB_2779c